One subsystem of Generic genome-scale metabolic model of Homo sapiens (QuantitativeBiology/ai-hackathon-humangem), a genome-scale metabolic model of Homo sapiens: 68 reactions and 9 genes.

1. Propanoyl-CoA hydrolase, EC 3.1.2.2
   H2O + propanoyl-CoA -> CoA + H+ + propanoate  (cytosol)
   Genes: ACOT7
   Evidence: PMID 11013297, 11013297
   Rhea 40104, 40103; MetaNetX MNXR188790

2. Lauroyl-CoA hydrolase, EC 3.1.2.2
   H2O + lauroyl-CoA -> CoA + H+ + lauric acid  (cytosol)
   Genes: ACOT1 or ACOT7 or BAAT or ACOT13
   Rhea 30135; MetaNetX MNXR190982

3. Tridecanoyl-CoA hydrolase, EC 3.1.2.2
   H2O + tridecanoyl-CoA -> CoA + H+ + tridecylic acid  (cytosol)
   Genes: ACOT1 or ACOT7 or BAAT or ACOT13
   MetaNetX MNXR158255

4. Myristoyl-CoA hydrolase, EC 3.1.2.2
   H2O + myristoyl-CoA -> CoA + H+ + myristic acid  (cytosol)
   Genes: ACOT1 or ACOT7 or BAAT or ACOT13 or THEM4
   Rhea 40119; MetaNetX MNXR190984

5. (9E)-tetradecenoyl-CoA hydrolase, EC 3.1.2.2
   (9E)-tetradecenoyl-CoA + H2O -> (9E)-tetradecenoic acid + CoA + H+  (cytosol)
   Genes: ACOT1 or ACOT7 or BAAT or ACOT13 or THEM4

6. (7Z)-tetradecenoyl-CoA hydrolase, EC 3.1.2.2
   (7Z)-tetradecenoyl-CoA + H2O -> (7Z)-tetradecenoic acid + CoA + H+  (cytosol)
   Genes: ACOT1 or ACOT7 or BAAT or ACOT13 or THEM4

7. 5-tetradecenoyl-CoA hydrolase, EC 3.1.2.2
   5-tetradecenoyl-CoA + H2O -> CoA + H+ + physeteric acid  (cytosol)
   Genes: ACOT1 or ACOT7 or BAAT or THEM4
   MetaNetX MNXR158263

8. Pentadecanoyl-CoA hydrolase, EC 3.1.2.2
   H2O + pentadecanoyl-CoA -> CoA + H+ + pentadecylic acid  (cytosol)
   Genes: ACOT1 or ACOT7 or BAAT or ACOT13 or THEM4

9. Palmitoyl-CoA hydrolase, EC 3.1.2.2
   H2O + palmitoyl-CoA -> CoA + H+ + palmitate  (cytosol)
   Genes: ACOT1 or ACOT7 or BAAT or ACOT13 or THEM4
   Rhea 16645; KEGG R01274; MetaNetX MNXR190986

10. Palmitoleoyl-CoA hydrolase, EC 3.1.2.2
   H2O + palmitoleoyl-CoA -> CoA + H+ + palmitolate  (cytosol)
   Genes: ACOT1 or ACOT7 or BAAT or ACOT13 or THEM4
   Rhea 40131; MetaNetX MNXR151192

11. 7-hexadecenoyl-CoA hydrolase, EC 3.1.2.2
   7-hexadecenoyl-CoA + H2O -> 7-palmitoleic acid + CoA + H+  (cytosol)
   Genes: ACOT1 or ACOT7 or BAAT or ACOT13 or THEM4

12. Heptadecanoyl-CoA hydrolase, EC 3.1.2.2
   H2O + heptadecanoyl-CoA -> CoA + H+ + margaric acid  (cytosol)
   Genes: ACOT1 or ACOT7 or BAAT or ACOT13 or THEM4
   MetaNetX MNXR158270

13. (10Z)-heptadecenoyl-CoA hydrolase, EC 3.1.2.2
   (10Z)-heptadecenoyl-CoA + H2O -> (10Z)-heptadecenoic acid + CoA + H+  (cytosol)
   Genes: ACOT1 or ACOT7 or BAAT or THEM4

14. 9-heptadecenoyl-CoA hydrolase, EC 3.1.2.2
   9-heptadecenoyl-CoA + H2O -> 9-heptadecylenic acid + CoA + H+  (cytosol)
   Genes: ACOT1 or ACOT7 or BAAT or ACOT13 or THEM4

15. Stearoyl-CoA hydrolase, EC 3.1.2.2
   H2O + stearoyl-CoA -> CoA + H+ + stearate  (cytosol)
   Genes: ACOT1 or ACOT7 or BAAT or ACOT13 or THEM4
   Evidence: PMID 10092594, 9153233, 16103133, 16940157, 16103133, 16940157, 10578051, 16103133, 16940157, 16103133, 16940157, 16103133, 16940157, 16940157
   Rhea 30139; KEGG R08174; MetaNetX MNXR190988

16. (13Z)-octadecenoyl-CoA hydrolase, EC 3.1.2.2
   (13Z)-octadecenoyl-CoA + H2O -> (13Z)-octadecenoic acid + CoA + H+  (cytosol)
   Genes: ACOT1 or ACOT7 or BAAT or ACOT13 or THEM4

17. Cis-vaccenoyl-CoA hydrolase, EC 3.1.2.2
   cis-vaccenoyl-CoA + H2O -> cis-vaccenic acid + CoA + H+  (cytosol)
   Genes: ACOT1 or ACOT7 or BAAT or ACOT13 or THEM4

18. Oleoyl-CoA hydrolase, EC 3.1.2.2
   H2O + oleoyl-CoA -> CoA + H+ + oleate  (cytosol)
   Genes: ACOT1 or ACOT7 or BAAT or ACOT13 or THEM4
   Rhea 40139; KEGG R08176; MetaNetX MNXR180668

19. (9E)-octadecenoyl-CoA hydrolase, EC 3.1.2.2
   (9E)-octadecenoyl-CoA + H2O -> CoA + elaidate + H+  (cytosol)
   Genes: ACOT1 or ACOT7 or BAAT or ACOT13 or THEM4

20. (7Z)-octadecenoyl-CoA hydrolase, EC 3.1.2.2
   (7Z)-octadecenoyl-CoA + H2O -> (7Z)-octadecenoic acid + CoA + H+  (cytosol)
   Genes: ACOT1 or ACOT7 or BAAT or ACOT13 or THEM4
   MetaNetX MNXR158287

21. (6Z,9Z)-octadecadienoyl-CoA hydrolase, EC 3.1.2.2
   (6Z,9Z)-octadecadienoyl-CoA + H2O -> (6Z,9Z)-octadecadienoic acid + CoA + H+  (cytosol)
   Genes: ACOT1 or ACOT7 or BAAT or ACOT13 or THEM4

22. Nonadecanoyl-CoA hydrolase, EC 3.1.2.2
   H2O + nonadecanoyl-CoA -> CoA + H+ + nonadecylic acid  (cytosol)
   Genes: ACOT1 or BAAT or ACOT6
   MetaNetX MNXR158291

23. Eicosanoyl-CoA hydrolase, EC 3.1.2.2
   eicosanoyl-CoA + H2O -> CoA + eicosanoate + H+  (cytosol)
   Genes: ACOT1 or BAAT or ACOT6
   Evidence: PMID 10092594, 9153233, 16103133, 16940157, 16103133, 16940157, 10578051, 16103133, 16940157, 16103133, 16940157, 16103133, 16940157, 16940157
   Rhea 40148, 40147; KEGG R08175; MetaNetX MNXR188754

24. (13Z)-eicosenoyl-CoA hydrolase, EC 3.1.2.2
   (13Z)-eicosenoyl-CoA + H2O -> (13Z)-eicosenoic acid + CoA + H+  (cytosol)
   Genes: ACOT1 or BAAT or ACOT6
   MetaNetX MNXR158294

25. (11Z)-eicosenoyl-CoA hydrolase, EC 3.1.2.2
   (11Z)-eicosenoyl-CoA + H2O -> cis-gondoic acid + CoA + H+  (cytosol)
   Genes: ACOT1 or BAAT or ACOT6
   KEGG R08186; MetaNetX MNXR103844

26. 9-eicosenoyl-CoA hydrolase, EC 3.1.2.2
   9-eicosenoyl-CoA + H2O -> 9-eicosenoic acid + CoA + H+  (cytosol)
   Genes: ACOT1 or BAAT or ACOT6

27. (8Z,11Z)-eicosadienoyl-CoA hydrolase, EC 3.1.2.2
   (8Z,11Z)-eicosadienoyl-CoA + H2O -> 8,11-eicosadienoic acid + CoA + H+  (cytosol)
   Genes: ACOT1 or BAAT or ACOT6

28. (5Z,8Z,11Z)-eicosatrienoyl-CoA hydrolase, EC 3.1.2.2
   (5Z,8Z,11Z)-eicosatrienoyl-CoA + H2O -> CoA + H+ + mead acid  (cytosol)
   Genes: ACOT1 or BAAT or ACOT6

29. Heneicosanoyl-CoA hydrolase, EC 3.1.2.2
   H2O + heneicosanoyl-CoA -> CoA + H+ + heneicosanoic acid  (cytosol)
   Genes: BAAT or ACOT6
   MetaNetX MNXR158307

30. Docosanoyl-CoA hydrolase, EC 3.1.2.2
   docosanoyl-CoA + H2O -> behenic acid + CoA + H+  (cytosol)
   Genes: BAAT or ACOT6
   Evidence: PMID 10092594, 9153233, 16103133, 16940157, 16103133, 16940157, 10578051, 16103133, 16940157, 16103133, 16940157, 16103133, 16940157, 16940157
   Rhea 40783; KEGG R08184; MetaNetX MNXR103463

31. (13Z)-docosenoyl-CoA hydrolase, EC 3.1.2.2
   (13Z)-docosenoyl-CoA + H2O -> cis-erucic acid + CoA + H+  (cytosol)
   Genes: BAAT or ACOT6
   KEGG R08187; MetaNetX MNXR103845

32. (11Z)-docosenoyl-CoA hydrolase, EC 3.1.2.2
   (11Z)-docosenoyl-CoA + H2O -> cis-cetoleic acid + CoA + H+  (cytosol)
   Genes: BAAT or THEM4
   MetaNetX MNXR158313

33. Tricosanoyl-CoA hydrolase, EC 3.1.2.2
   H2O + tricosanoyl-CoA -> CoA + H+ + tricosanoic acid  (cytosol)
   Genes: BAAT or ACOT6
   MetaNetX MNXR158316

34. Tetracosenoyl-CoA hydrolase, EC 3.1.2.2
   H2O + tetracosanoyl-CoA -> CoA + H+ + lignocerate  (cytosol)
   Genes: BAAT or THEM4
   Evidence: PMID 10092594, 9153233, 16103133, 16940157, 16103133, 16940157, 10578051, 16103133, 16940157, 16103133, 16940157, 16103133, 16940157, 16940157
   Rhea 40787; KEGG R08185; MetaNetX MNXR188756

35. (15Z)-tetracosenoyl-CoA hydrolase, EC 3.1.2.2
   (15Z)-tetracosenoyl-CoA + H2O -> CoA + H+ + nervonic acid  (cytosol)
   Genes: BAAT or ACOT6
   KEGG R08188; MetaNetX MNXR188796

36. Hexacosanoyl-CoA hydrolase, EC 3.1.2.2
   H2O + hexacosanoyl-CoA -> cerotic acid + CoA + H+  (cytosol)
   Genes: BAAT or ACOT6
   Rhea 40791; MetaNetX MNXR190050

37. Hexacosenoyl-CoA hydrolase, EC 3.1.2.2
   H2O + hexacosenoyl-CoA -> CoA + H+ + ximenic acid  (cytosol)
   Genes: BAAT or ACOT6
   MetaNetX MNXR158320

38. Linolenoyl-CoA hydrolase, EC 3.1.2.2
   H2O + linolenoyl-CoA -> CoA + H+ + linolenate  (cytosol)
   Genes: ACOT1 or ACOT7 or BAAT
   KEGG R08178; MetaNetX MNXR153478

39. (6Z,9Z,12Z,15Z)-octadecatetraenoyl-CoA hydrolase, EC 3.1.2.2
   (6Z,9Z,12Z,15Z)-octadecatetraenoyl-CoA + H2O -> CoA + H+ + stearidonic acid  (cytosol)
   Genes: ACOT1 or ACOT7 or BAAT or THEM4
   MetaNetX MNXR158322

40. (8Z,11Z,14Z,17Z)-eicosatetraenoyl-CoA hydrolase, EC 3.1.2.2
   (8Z,11Z,14Z,17Z)-eicosatetraenoyl-CoA + H2O -> CoA + H+ + omega-3-arachidonic acid  (cytosol)
   Genes: ACOT1 or BAAT or ACOT6
   MetaNetX MNXR158323

41. (5Z,8Z,11Z,14Z,17Z)-eicosapentaenoyl-CoA hydrolase, EC 3.1.2.2
   (5Z,8Z,11Z,14Z,17Z)-eicosapentaenoyl-CoA + H2O -> CoA + EPA + H+  (cytosol)
   Genes: ACOT1 or BAAT or ACOT6
   Rhea 67712; KEGG R08179; MetaNetX MNXR191312

42. (7Z,10Z,13Z,16Z,19Z)-docosapentaenoyl-CoA hydrolase, EC 3.1.2.2
   (7Z,10Z,13Z,16Z,19Z)-docosapentaenoyl-CoA + H2O -> CoA + DPA + H+  (cytosol)
   Genes: BAAT or ACOT6
   KEGG R08189; MetaNetX MNXR189201

43. (9Z,12Z,15Z,18Z,21Z)-tetracosapentaenoyl-CoA hydrolase, EC 3.1.2.2
   (9Z,12Z,15Z,18Z,21Z)-tetracosapentaenoyl-CoA + H2O -> (9Z,12Z,15Z,18Z,21Z)-TPA + CoA + H+  (cytosol)
   Genes: BAAT or ACOT6
   MetaNetX MNXR158327

44. (6Z,9Z,12Z,15Z,18Z,21Z)-tetracosahexaenoyl-CoA hydrolase, EC 3.1.2.2
   (6Z,9Z,12Z,15Z,18Z,21Z)-tetracosahexaenoyl-CoA + H2O -> (6Z,9Z,12Z,15Z,18Z,21Z)-THA + CoA + H+  (cytosol)
   Genes: BAAT or ACOT6

45. (4Z,7Z,10Z,13Z,16Z,19Z)-docosahexaenoyl-CoA hydrolase, EC 3.1.2.2
   (4Z,7Z,10Z,13Z,16Z,19Z)-docosahexaenoyl-CoA + H2O -> CoA + DHA + H+  (cytosol)
   Genes: BAAT or ACOT6
   Rhea 67700; KEGG R08180; MetaNetX MNXR111752

46. (11Z,14Z,17Z)-eicosatrienoyl-CoA hydrolase, EC 3.1.2.2
   (11Z,14Z,17Z)-eicosatrienoyl-CoA + H2O -> (11Z,14Z,17Z)-eicosatrienoic acid + CoA + H+  (cytosol)
   Genes: ACOT1 or ACOT7 or BAAT
   KEGG R08192; MetaNetX MNXR184460

47. 13,16,19-docosatrienoyl-CoA hydrolase, EC 3.1.2.2
   13,16,19-docosatrienoyl-CoA + H2O -> 13,16,19-docosatrienoic acid + CoA + H+  (cytosol)
   Genes: BAAT or ACOT6
   MetaNetX MNXR158335

48. 10,13,16,19-docosatetraenoyl-CoA hydrolase, EC 3.1.2.2
   10,13,16,19-docosatetraenoyl-CoA + H2O -> 10,13,16,19-docosatetraenoic acid + CoA + H+  (cytosol)
   Genes: BAAT or ACOT6
   MetaNetX MNXR158338

49. 12,15,18,21-tetracosatetraenoyl-CoA hydrolase, EC 3.1.2.2
   12,15,18,21-tetracosatetraenoyl-CoA + H2O -> 12,15,18,21-tetracosatetraenoic acid + CoA + H+  (cytosol)
   Genes: BAAT or ACOT6
   MetaNetX MNXR158341

50. Linoleoyl-CoA hydrolase, EC 3.1.2.2
   H2O + linoleoyl-CoA -> CoA + H+ + linoleate  (cytosol)
   Genes: ACOT1 or ACOT7 or BAAT or ACOT13 or THEM4
   Rhea 40143; KEGG R08177; MetaNetX MNXR153474

51. Gamma-linolenoyl-CoA hydrolase, EC 3.1.2.2
   gamma-linolenoyl-CoA + H2O -> CoA + gamma-linolenate + H+  (cytosol)
   Genes: ACOT1 or ACOT7 or BAAT or ACOT13 or THEM4
   KEGG R08181; MetaNetX MNXR190990

52. Dihomo-gamma-linolenoyl-CoA hydrolase, EC 3.1.2.2
   dihomo-gamma-linolenoyl-CoA + H2O -> CoA + dihomo-gamma-linolenate + H+  (cytosol)
   Genes: ACOT1 or ACOT7 or BAAT or ACOT13 or THEM4
   KEGG R08182; MetaNetX MNXR189199

53. Arachidonyl-CoA hydrolase, EC 3.1.2.2
   arachidonoyl-CoA + H2O -> arachidonate + CoA + H+  (cytosol)
   Genes: ACOT1 or ACOT7 or BAAT or ACOT13 or THEM4
   Rhea 40151; KEGG R08183; MetaNetX MNXR146771

54. (7Z,10Z,13Z,16Z)-docosatetraenoyl-CoA hydrolase, EC 3.1.2.2
   (7Z,10Z,13Z,16Z)-docosatetraenoyl-CoA + H2O -> adrenic acid + CoA + H+  (cytosol)
   Genes: BAAT or ACOT6
   KEGG R08191; MetaNetX MNXR188720

55. (9Z,12Z,15Z,18Z)-tetracosatetraenoyl-CoA hydrolase, EC 3.1.2.2
   (9Z,12Z,15Z,18Z)-tetracosatetraenoyl-CoA + H2O -> (9Z,12Z,15Z,18Z)-TTA + CoA + H+  (cytosol)
   Genes: BAAT or ACOT6
   MetaNetX MNXR205066

56. (6Z,9Z,12Z,15Z,18Z)-tetracosapentaenoyl-CoA hydrolase, EC 3.1.2.2
   (6Z,9Z,12Z,15Z,18Z)-tetracosapentaenoyl-CoA + H2O -> (6Z,9Z,12Z,15Z,18Z)-TPA + CoA + H+  (cytosol)
   Genes: BAAT or ACOT6
   MetaNetX MNXR158346

57. (4Z,7Z,10Z,13Z,16Z)-docosapentaenoyl-CoA hydrolase, EC 3.1.2.2
   (4Z,7Z,10Z,13Z,16Z)-docosapentaenoyl-CoA + H2O -> (4Z,7Z,10Z,13Z,16Z)-DPA + CoA + H+  (cytosol)
   Genes: BAAT or THEM4
   MetaNetX MNXR158348

58. (11Z,14Z)-eicosadienoyl-CoA hydrolase, EC 3.1.2.2
   (11Z,14Z)-eicosadienoyl-CoA + H2O -> (11Z,14Z)-eicosadienoic acid + CoA + H+  (cytosol)
   Genes: ACOT1 or BAAT or ACOT6
   KEGG R08190; MetaNetX MNXR111762

59. (13Z,16Z)-docosadienoyl-CoA hydrolase, EC 3.1.2.2
   (13Z,16Z)-docosadienoyl-CoA + H2O -> (13Z,16Z)-docosadienoic acid + CoA + H+  (cytosol)
   Genes: BAAT or ACOT6
   KEGG R08273; MetaNetX MNXR189205

60. 10,13,16-docosatrienoyl-CoA hydrolase, EC 3.1.2.2
   10,13,16-docosatrienoyl-CoA + H2O -> (10Z,13Z,16Z)-docosatrienoic acid + CoA + H+  (cytosol)
   Genes: BAAT or THEM4

61. Propanoyl-CoA hydrolase (peroxisomal), EC 3.1.2.2
   H2O + propanoyl-CoA -> CoA + H+ + propanoate  (peroxisome)
   Genes: ACOT8
   Evidence: PMID 11013297, 11013297
   Rhea 40104, 40103; MetaNetX MNXR188790

62. Acetyl-CoA hydrolase (peroxisomal), EC 3.1.2.27
   acetyl-CoA + H2O -> acetate + CoA + H+  (peroxisome)
   Genes: ACOT8 or ACOT4
   Evidence: PMID 10092594, 16756494
   Rhea 20290, 20289; KEGG R00227; MetaNetX MNXR190549

63. Formyl-CoA hydrolase
   formyl-CoA + H2O -> CoA + formate + H+  (peroxisome)
   Evidence: PMID 9166898
   Rhea 19742, 19741; KEGG R00521; MetaNetX MNXR99473

64. Formyl-CoA hydrolase
   formyl-CoA + H2O -> CoA + formate + H+  (cytosol)
   Evidence: PMID 9166898
   Rhea 19742, 19741; KEGG R00521; MetaNetX MNXR99473

65. Butyryl-CoA hydrolase, EC 3.1.2.2
   butyryl-CoA + H2O -> butyrate + CoA + H+  (cytosol)
   Genes: ACOT12
   Rhea 40112, 40111; MetaNetX MNXR127519

66. Octanoyl-CoA hydrolase, EC 3.1.2.2
   H2O + octanoyl-CoA -> CoA + H+ + octanoic acid  (cytosol)
   Genes: ACOT7
   Rhea 30144, 30143; MetaNetX MNXR190994

67. Decanoyl-CoA hydrolase, EC 3.1.2.2
   decanoyl-CoA + H2O -> CoA + decanoic acid + H+  (cytosol)
   Genes: ACOT7
   Rhea 40060, 40059; MetaNetX MNXR190980

68. Undecanoyl-CoA hydrolase, EC 3.1.2.2
   H2O + undecanoyl-CoA -> CoA + H+ + undecylic acid  (cytosol)
   Genes: ACOT7

Genes: ACOT7, ACOT1, BAAT, ACOT13, THEM4, ACOT6, ACOT8, ACOT4, ACOT12

Subsystem: Acyl-CoA hydrolysis